One subsystem of EMBL GEMs Actinomyces meyeri W712, a genome-scale metabolic model of Actinomyces meyeri W712: 3 reactions and 4 genes.
The model file names no subsystems; reactions are grouped by the subsystem or pathway that their identifiers have in BiGG, VMH, KEGG or MetaCyc, so a group may be only a fragment of its pathway.

reaction | equation | compartment | EC | gene rule | PMID
Fumarate reductase / succinate dehydrogenase (irreversible) (periplasmic, membrane potential dissipating) | Menaquinone 8 [cytosol] + Succinate [cytosol] + 2 H+ [periplasm] => Fumarate [cytosol] + 2 H+ [cytosol] + Menaquinol 8 [cytosol] | several | - | WP_050694324.1 and WP_050694325.1 and WP_050694326.1 | -
Inositol 2-dehydrogenase | Myo-Inositol + Nicotinamide adenine dinucleotide => H+ + Nicotinamide adenine dinucleotide - reduced + 2-Inosose | cytosol | 1.1.1.18 | - | -
Pyruvate,phosphate dikinase. | ATP + Phosphate + Pyruvate => AMP + H+ + Phosphoenolpyruvate + Diphosphate | cytosol | 2.7.9.1 | WP_050695843.1 | -

Genes: WP_050694324.1, WP_050694325.1, WP_050694326.1, WP_050695843.1

Subsystem: Central Metabolism